One subsystem of Stanieria-Cyanosphaera (paromita98/RECONSTRUCTION-OF-GENOME-SCALE-METABOLIC-MODEL), a genome-scale metabolic model of Stanieria cyanosphaera: 6 reactions and 2 genes.

1. D-glucose-6-phosphate:NADP+ 1-oxidoreductase, EC 1.1.1.49
   NADP + D-glucose-6-phosphate <-> H+ + NADPH + 6-phospho-D-glucono-1-5-lactone  (cytosol)
   Genes: NC_019748_1_3429457_3427973

2. 6-Phospho-D-glucono-1,5-lactone lactonohydrolase, EC 3.1.1.31
   H2O + 6-phospho-D-glucono-1-5-lactone -> H+ + 6-Phospho-D-gluconate  (cytosol)

3. 6-Phospho-D-gluconate:NADP+ 2-oxidoreductase (decarboxylating), EC 1.1.1.44
   NADP + 6-Phospho-D-gluconate -> CO2 + NADPH + D-Ribulose5-phosphate  (cytosol)
   Genes: NC_019748_1_1234654_1236069

4. rxn11040, EC 1.1.1.44
   NAD + 6-Phospho-D-gluconate -> CO2 + NADH + D-Ribulose5-phosphate  (cytosol)
   Genes: NC_019748_1_1234654_1236069

5. beta-D-Glucose-6-phosphate:NADP+ 1-oxoreductase, EC 1.1.1.49
   NADP + beta-D-Glucose 6-phosphate <-> H+ + NADPH + 6-phospho-D-glucono-1-5-lactone  (cytosol)
   Genes: NC_019748_1_3429457_3427973

6. D-glucose-6-phosphate:NADP+ 1-oxidoreductase, EC 1.1.1.49
   NADP + 6-O-phosphonato-alpha-D-glucopyranose <-> H+ + NADPH + 6-phospho-D-glucono-1-5-lactone  (cytosol)
   Genes: NC_019748_1_3429457_3427973

Subsystem: pentose phosphate pathway (oxidative branch) I